Nitrogen Metabolism in an organism or community that the file does not name
Subsystem of 134 (SBRG/bigg_models), a genome-scale metabolic model of an organism or community that the file does not name. It holds 13 reactions and 16 genes.

1. 4-(2-Aminoethyl)-1,2-benzenediol:oxygen oxidoreductase(deaminating)(flavin-containing), EC 1.4.3.21, 1.4.3.4, 1.4.9.2
   H2O + O2 + Dopamine => Hydrogen peroxide + Ammonium + 3,4-Dihydroxyphenylacetaldehyde  (periplasm)
   Genes: EcHS_A1473

2. Allantoinase, EC 3.5.2.5
   H2O + Allantoin => Allantoate + H+  (cytosol)
   Genes: EcHS_A0585

3. Cyanate aminohydrolase, EC 4.2.1.104
   Bicarbonate + Cyanate + 3 H+ => 2 CO2 + Ammonium  (cytosol)
   Genes: EcHS_A0405

4. NADH:flavorubredoxin oxidoreductase, EC 1.7.1.14
   Nicotinamide adenine dinucleotide - reduced + 2 Nitric oxide + H+ => Nicotinamide adenine dinucleotide + Nitrous oxide + H2O  (cytosol)
   Genes: EcHS_A2846 and EcHS_A2847

5. Nitrate reductase (Ubiquinol-8)
   Ubiquinol-8 [cytosol] + Nitrate [periplasm] => Nitrite [periplasm] + H2O [periplasm] + Ubiquinone-8 [cytosol]
   Genes: (EcHS_A2341 and EcHS_A2344) and EcHS_A2340 and EcHS_A2343 and EcHS_A2342

6. Nitrite Reductase (Ubiquinole-8, periplasm)
   Nitrite [periplasm] + 3 Ubiquinol-8 [cytosol] + 2 H+ [periplasm] => 2 H2O [periplasm] + 3 Ubiquinone-8 [cytosol] + Ammonium [periplasm]
   Genes: EcHS_A4315 and EcHS_A4316 and EcHS_A4317 and EcHS_A4318

7. Nitrite Reductase (Menaquinole-8, periplasm)
   Nitrite [periplasm] + 3 Menaquinol 8 [cytosol] + 2 H+ [periplasm] => Ammonium [periplasm] + 3 Menaquinone 8 [cytosol] + 2 H2O [periplasm]
   Genes: EcHS_A4315 and EcHS_A4316 and EcHS_A4317 and EcHS_A4318

8. Nitrate reductase (Menaquinol-8) (periplasm), EC 1.7.99.4
   Nitrate [periplasm] + Menaquinol 8 [cytosol] => Menaquinone 8 [cytosol] + Nitrite [periplasm] + H2O [periplasm]
   Genes: (EcHS_A2341 and EcHS_A2344) and EcHS_A2340

9. Nitric oxide dioxygenase, EC 1.14.12.17
   Nicotinamide adenine dinucleotide - reduced + 2 O2 + 2 Nitric oxide => Nicotinamide adenine dinucleotide + H+ + 2 Nitrate  (cytosol)
   Genes: EcHS_A2705

10. Nitric oxide dioxygenase, EC 1.14.12.17
   Nicotinamide adenine dinucleotide phosphate - reduced + 2 Nitric oxide + 2 O2 => H+ + 2 Nitrate + Nicotinamide adenine dinucleotide phosphate  (cytosol)
   Genes: EcHS_A2705

11. Phenethylamine oxidase, EC 1.4.3.21, 1.4.3.22, 1.4.3.4
   H2O + Phenethylamine + O2 => Hydrogen peroxide + Ammonium + Phenylacetaldehyde  (periplasm)
   Genes: EcHS_A1473

12. Tyramine:oxygen oxidoreductase(deaminating)(flavin-containing) (periplasm), EC 1.4.3.21, 1.4.3.22, 1.4.3.4
   Tyramine + H2O + O2 => Ammonium + Hydrogen peroxide + 4-Hydroxyphenylacetaldehyde  (periplasm)
   Genes: EcHS_A1473

13. Ureidoglycolate hydrolase, EC 3.5.1.116, 3.5.3.19
   H2O + (-)-Ureidoglycolate + 2 H+ => 2 Ammonium + Glyoxylate + CO2  (cytosol)
   Genes: EcHS_A0579